One subsystem of AGORA2 Rothia dentocariosa ATCC 17931, a genome-scale metabolic model of Rothia dentocariosa ATCC 17931, version 2.01: 109 reactions and 16 genes.

1. 2-methylpropionyl-ACPmalonyl-[acyl-carrier-protein] C-acyltransferase (decarboxylating), EC 2.3.1.41
   2-methylpropionyl-ACP,isobutyryl-ACP + H+ + Malonyl-[acyl-carrier protein] -> 4-methyl-3-oxo-pentanoyl-ACP + acyl carrier protein + CO2  (cytosol)
   Genes: (g.3274.peg.510 or g.3274.peg.1749) and (g.3274.peg.1020 or g.3274.peg.375)

2. 4-methyl-3-oxo-pentanoyl-ACPNADP+ oxidoreductase, EC 1.1.1.100
   4-methyl-3-oxo-pentanoyl-ACP + H+ + NADPH <-> 4-methyl-3-hydroxy-pentanoyl-ACP + NADP+  (cytosol)
   Genes: g.3274.peg.1178 or g.3274.peg.1083 or g.3274.peg.356 or g.3274.peg.269 or g.3274.peg.871 or g.3274.peg.1544

3. 3-methylbutanoyl-ACPmalonyl-[acyl-carrier-protein] C-acyltransferase (decarboxylating), EC 2.3.1.41
   3-methylbutanoyl-ACP,isovaleryl-ACP + H+ + Malonyl-[acyl-carrier protein] -> 5-methyl-3-oxo-hexanoyl-ACP + acyl carrier protein + CO2  (cytosol)
   Genes: (g.3274.peg.510 or g.3274.peg.1749) and (g.3274.peg.375 or g.3274.peg.1020)

4. 5-methyl-3-oxo-hexanoyl-ACPNADP+ oxidoreductase, EC 1.1.1.100
   5-methyl-3-oxo-hexanoyl-ACP + H+ + NADPH <-> 5-methyl-3-hydroxy-hexanoyl-ACP + NADP+  (cytosol)
   Genes: g.3274.peg.269 or g.3274.peg.871 or g.3274.peg.1544 or g.3274.peg.1083 or g.3274.peg.356 or g.3274.peg.1178

5. 5-methyl-3-hydroxy-hexanoyl-ACP hydro-lyase, EC 4.2.1.59
   5-methyl-3-hydroxy-hexanoyl-ACP -> 5-methyl-trans-hex-2-enoyl-ACP + H2O  (cytosol)

6. 5mthex2eACP[c][e]:nad[c]P+ oxidoreductase (A-specific), EC 1.3.1.10
   5-methyl-trans-hex-2-enoyl-ACP + H+ + NADPH -> 5-methyl-hexanoyl-ACP + NADP+  (cytosol)
   Genes: g.3274.peg.982

7. 5-methyl-hexanoyl-ACPmalonyl-[acyl-carrier-protein] C-acyltransferase (decarboxylating), EC 2.3.1.41
   5-methyl-hexanoyl-ACP + H+ + Malonyl-[acyl-carrier protein] -> 7-methyl-3-oxo-octanoyl-ACP + acyl carrier protein + CO2  (cytosol)
   Genes: (g.3274.peg.375 or g.3274.peg.1020) and (g.3274.peg.510 or g.3274.peg.1749)

8. 7-methyl-3-oxo-octanoyl-ACPNADP+ oxidoreductase, EC 1.1.1.100
   7-methyl-3-oxo-octanoyl-ACP + H+ + NADPH <-> 7-methyl-3-hydroxy-octanoyl-ACP + NADP+  (cytosol)
   Genes: g.3274.peg.269 or g.3274.peg.871 or g.3274.peg.1544 or g.3274.peg.1083 or g.3274.peg.356 or g.3274.peg.1178

9. 7-methyl-3-hydroxy-octanoyl-ACP hydro-lyase, EC 4.2.1.59
   7-methyl-3-hydroxy-octanoyl-ACP -> 7-methyl-trans-oct-2-enoyl-ACP + H2O  (cytosol)

10. 7mtoct2eACP[c][e]:nad[c]P+ oxidoreductase (A-specific), EC 1.3.1.10
   7-methyl-trans-oct-2-enoyl-ACP + H+ + NADPH -> 7-methyl-octanoyl-ACP + NADP+  (cytosol)
   Genes: g.3274.peg.982

11. 7-methyl-octanoyl-ACPmalonyl-[acyl-carrier-protein] C-acyltransferase (decarboxylating), EC 2.3.1.41
   7-methyl-octanoyl-ACP + H+ + Malonyl-[acyl-carrier protein] -> 9-methyl-3-oxo-decanoyl-ACP + acyl carrier protein + CO2  (cytosol)
   Genes: (g.3274.peg.1020 or g.3274.peg.375) and (g.3274.peg.1749 or g.3274.peg.510)

12. 9-methyl-3-oxo-decanoyl-ACPNADP+ oxidoreductase, EC 1.1.1.100
   9-methyl-3-oxo-decanoyl-ACP + H+ + NADPH <-> 9-methyl-3-hydroxy-decanoyl-ACP + NADP+  (cytosol)
   Genes: g.3274.peg.871 or g.3274.peg.269 or g.3274.peg.1544 or g.3274.peg.1178 or g.3274.peg.1083 or g.3274.peg.356

13. 9-methyl-3-hydroxy-decanoyl-ACP hydro-lyase, EC 4.2.1.59
   9-methyl-3-hydroxy-decanoyl-ACP -> 9-methyl-trans-dec-2-enoyl-ACP + H2O  (cytosol)

14. 9mtdec2eACP[c][e]:nad[c]P+ oxidoreductase (A-specific, EC 1.3.1.10
   9-methyl-trans-dec-2-enoyl-ACP + H+ + NADPH -> 9-methyl-decanoyl-ACP + NADP+  (cytosol)
   Genes: g.3274.peg.982

15. 9-methyl-decanoyl-ACPmalonyl-[acyl-carrier-protein] C-acyltransferase (decarboxylating), EC 2.3.1.41
   9-methyl-decanoyl-ACP + H+ + Malonyl-[acyl-carrier protein] -> 11-methyl-3-oxo-dodecanoyl-ACP + acyl carrier protein + CO2  (cytosol)
   Genes: (g.3274.peg.510 or g.3274.peg.1749) and (g.3274.peg.375 or g.3274.peg.1020)

16. 11-methyl-3-oxo-dodecanoyl-ACPNADP+ oxidoreductase, EC 1.1.1.100
   11-methyl-3-oxo-dodecanoyl-ACP + H+ + NADPH <-> 11-methyl-3-hydroxy-dodecanoyl-ACP + NADP+  (cytosol)
   Genes: g.3274.peg.269 or g.3274.peg.871 or g.3274.peg.1544 or g.3274.peg.1178 or g.3274.peg.1083 or g.3274.peg.356

17. 11-methyl-3-hydroxy-dodecanoyl-ACP hydro-lyase, EC 4.2.1.59
   11-methyl-3-hydroxy-dodecanoyl-ACP -> 11-methyl-trans-dodec-2-enoyl-ACP + H2O  (cytosol)

18. 11mtddec2eACP[c][e]:nad[c]P+ oxidoreductase (A-specific), EC 1.3.1.10
   11-methyl-trans-dodec-2-enoyl-ACP + H+ + NADPH -> 11-methyl-dodecanoyl-ACP + NADP+  (cytosol)
   Genes: g.3274.peg.982

19. 11-methyl-dodecanoyl-ACPmalonyl-[acyl-carrier-protein] C-acyltransferase (decarboxylating), EC 2.3.1.41
   11-methyl-dodecanoyl-ACP + H+ + Malonyl-[acyl-carrier protein] -> 13-methyl-3-oxo-tetra-decanoyl-ACP + acyl carrier protein + CO2  (cytosol)
   Genes: (g.3274.peg.510 or g.3274.peg.1749) and (g.3274.peg.375 or g.3274.peg.1020)

20. 13-methyl-3-oxo-tetra-decanoyl-ACPNADP+ oxidoreductase, EC 1.1.1.100
   13-methyl-3-oxo-tetra-decanoyl-ACP + H+ + NADPH <-> 13-methyl-3-hydroxy-tetra-decanoyl-ACP + NADP+  (cytosol)
   Genes: g.3274.peg.1178 or g.3274.peg.356 or g.3274.peg.1083 or g.3274.peg.871 or g.3274.peg.269 or g.3274.peg.1544

21. 13-methyl-3-hydroxy-tetra-decanoyl-ACP hydro-lyase, EC 4.2.1.59
   13-methyl-3-hydroxy-tetra-decanoyl-ACP -> 13-methyl-trans-tetra-dec-2-enoyl-ACP + H2O  (cytosol)

22. 13mtmrs2eACP[c][e]:nad[c]P+ oxidoreductase (A-specific), EC 1.3.1.10
   13-methyl-trans-tetra-dec-2-enoyl-ACP + H+ + NADPH -> 13-methyl-tetra-decanoyl-ACP + NADP+  (cytosol)
   Genes: g.3274.peg.982

23. 13-methyl-tetra-decanoyl-ACPmalonyl-[acyl-carrier-protein] C-acyltransferase (decarboxylating), EC 2.3.1.41
   13-methyl-tetra-decanoyl-ACP + H+ + Malonyl-[acyl-carrier protein] -> 15-methyl-3-oxo-hexa-decanoyl-ACP + acyl carrier protein + CO2  (cytosol)
   Genes: (g.3274.peg.510 or g.3274.peg.1749) and (g.3274.peg.1020 or g.3274.peg.375)

24. 15-methyl-3-oxo-hexa-decanoyl-ACPNADP+ oxidoreductase, EC 1.1.1.100
   15-methyl-3-oxo-hexa-decanoyl-ACP + H+ + NADPH <-> 15-methyl-3-hydroxy-hexa-decanoyl-ACP + NADP+  (cytosol)
   Genes: g.3274.peg.871 or g.3274.peg.269 or g.3274.peg.1544 or g.3274.peg.1178 or g.3274.peg.356 or g.3274.peg.1083

25. 15-methyl-3-hydroxy-hexa-decanoyl-ACP hydro-lyase, EC 4.2.1.59
   15-methyl-3-hydroxy-hexa-decanoyl-ACP -> 15-methyl-trans-hexa-dec-2-enoyl-ACP + H2O  (cytosol)

26. 15mtpalm2eACP[c][e]:nad[c]P+ oxidoreductase (A-specific), EC 1.3.1.10
   15-methyl-trans-hexa-dec-2-enoyl-ACP + H+ + NADPH -> 15-methyl-hexa-decanoyl-ACP + NADP+  (cytosol)
   Genes: g.3274.peg.982

27. 4-methyl-3-oxo-hexanoyl-ACPmalonyl-[acyl-carrier-protein] C-acyltransferase (decarboxylating), EC 2.3.1.41
   2-methylbutanoyl-ACP,2-methylbutyryl-ACP + H+ + Malonyl-[acyl-carrier protein] -> 4-methyl-3-oxo-hexanoyl-ACP + acyl carrier protein + CO2  (cytosol)
   Genes: (g.3274.peg.1749 or g.3274.peg.510) and (g.3274.peg.1020 or g.3274.peg.375)

28. 4-methyl-3-oxo-hexanoyl-ACPNADP+ oxidoreductase, EC 1.1.1.100
   4-methyl-3-oxo-hexanoyl-ACP + H+ + NADPH <-> 4-methyl-3-hydroxy-hexanoyl-ACP + NADP+  (cytosol)
   Genes: g.3274.peg.356 or g.3274.peg.1083 or g.3274.peg.1178 or g.3274.peg.269 or g.3274.peg.871 or g.3274.peg.1544

29. 4-methyl-3-hydroxy-hexanoyl-ACP hydro-lyase, EC 4.2.1.59
   4-methyl-3-hydroxy-hexanoyl-ACP -> 4-methyl-trans-hex-2-enoyl-ACP + H2O  (cytosol)

30. 4mthex2eACP[c][e]:nad[c]P+ oxidoreductase (A-specific), EC 1.3.1.10
   4-methyl-trans-hex-2-enoyl-ACP + H+ + NADPH -> 4-methyl-hexanoyl-ACP + NADP+  (cytosol)
   Genes: g.3274.peg.982

31. 4-methyl-hexanoyl-ACPmalonyl-[acyl-carrier-protein] C-acyltransferase (decarboxylating), EC 2.3.1.41
   4-methyl-hexanoyl-ACP + H+ + Malonyl-[acyl-carrier protein] -> 6-methyl-3-oxo-octanoyl-ACP + acyl carrier protein + CO2  (cytosol)
   Genes: (g.3274.peg.1020 or g.3274.peg.375) and (g.3274.peg.1749 or g.3274.peg.510)

32. 6-methyl-3-oxo-octanoyl-ACPNADP+ oxidoreductase, EC 1.1.1.100
   6-methyl-3-oxo-octanoyl-ACP + H+ + NADPH <-> 6-methyl-3-hydroxy-octanoyl-ACP + NADP+  (cytosol)
   Genes: g.3274.peg.356 or g.3274.peg.1083 or g.3274.peg.1178 or g.3274.peg.269 or g.3274.peg.871 or g.3274.peg.1544

33. 6-methyl-3-hydroxy-octanoyl-ACP hydro-lyase, EC 4.2.1.59
   6-methyl-3-hydroxy-octanoyl-ACP -> 6-methyl-trans-oct-2-enoyl-ACP + H2O  (cytosol)

34. 6mtoct2eACP[c][e]:nad[c]P+ oxidoreductase (A-specific), EC 1.3.1.10
   6-methyl-trans-oct-2-enoyl-ACP + H+ + NADPH -> 6-methyl-octanoyl-ACP + NADP+  (cytosol)
   Genes: g.3274.peg.982

35. 6-methyl-octanoyl-ACPmalonyl-[acyl-carrier-protein] C-acyltransferase (decarboxylating), EC 2.3.1.41
   6-methyl-octanoyl-ACP + H+ + Malonyl-[acyl-carrier protein] -> 8-methyl-3-oxo-decanoyl-ACP + acyl carrier protein + CO2  (cytosol)
   Genes: (g.3274.peg.375 or g.3274.peg.1020) and (g.3274.peg.1749 or g.3274.peg.510)

36. 8-methyl-3-oxo-decanoyl-ACPNADP+ oxidoreductase, EC 1.1.1.100
   8-methyl-3-oxo-decanoyl-ACP + H+ + NADPH <-> 8-methyl-3-hydroxy-decanoyl-ACP + NADP+  (cytosol)
   Genes: g.3274.peg.1178 or g.3274.peg.1083 or g.3274.peg.356 or g.3274.peg.871 or g.3274.peg.1544 or g.3274.peg.269

37. 8-methyl-3-hydroxy-decanoyl-ACP hydro-lyase, EC 4.2.1.59
   8-methyl-3-hydroxy-decanoyl-ACP -> 8-methyl-trans-dec-2-enoyl-ACP + H2O  (cytosol)

38. 8mtdec2eACP[c][e]:nad[c]P+ oxidoreductase (A-specific), EC 1.3.1.10
   8-methyl-trans-dec-2-enoyl-ACP + H+ + NADPH -> 8-methyl-decanoyl-ACP + NADP+  (cytosol)
   Genes: g.3274.peg.982

39. 8-methyl-decanoyl-ACPmalonyl-[acyl-carrier-protein] C-acyltransferase (decarboxylating), EC 2.3.1.41
   8-methyl-decanoyl-ACP + H+ + Malonyl-[acyl-carrier protein] -> 10-methyl-3-oxo-dodecanoyl-ACP + acyl carrier protein + CO2  (cytosol)
   Genes: (g.3274.peg.510 or g.3274.peg.1749) and (g.3274.peg.1020 or g.3274.peg.375)

40. 10-methyl-3-oxo-dodecanoyl-ACPNADP+ oxidoreductase, EC 1.1.1.100
   10-methyl-3-oxo-dodecanoyl-ACP + H+ + NADPH <-> 10-methyl-3-hydroxy-dodecanoyl-ACP + NADP+  (cytosol)
   Genes: g.3274.peg.1544 or g.3274.peg.871 or g.3274.peg.269 or g.3274.peg.1083 or g.3274.peg.356 or g.3274.peg.1178

41. 10-methyl-3-hydroxy-dodecanoyl-ACP hydro-lyase, EC 4.2.1.59
   10-methyl-3-hydroxy-dodecanoyl-ACP -> 10-methyl-trans-dodec-2-enoyl-ACP + H2O  (cytosol)

42. 10mtddec2eACP[c][e]:nad[c]P+ oxidoreductase (A-specific), EC 1.3.1.10
   10-methyl-trans-dodec-2-enoyl-ACP + H+ + NADPH -> 10-methyl-dodecanoyl-ACP + NADP+  (cytosol)
   Genes: g.3274.peg.982

43. 10-methyl-dodecanoyl-ACPmalonyl-[acyl-carrier-protein] C-acyltransferase (decarboxylating), EC 2.3.1.41
   10-methyl-dodecanoyl-ACP + H+ + Malonyl-[acyl-carrier protein] -> 12-methyl-3-oxo-tetra-decanoyl-ACP + acyl carrier protein + CO2  (cytosol)
   Genes: (g.3274.peg.510 or g.3274.peg.1749) and (g.3274.peg.375 or g.3274.peg.1020)

44. 12-methyl-3-oxo-tetra-decanoyl-ACPNADP+ oxidoreductase, EC 1.1.1.100
   12-methyl-3-oxo-tetra-decanoyl-ACP + H+ + NADPH <-> 12-methyl-3-hydroxy-tetra-decanoyl-ACP + NADP+  (cytosol)
   Genes: g.3274.peg.1544 or g.3274.peg.871 or g.3274.peg.269 or g.3274.peg.356 or g.3274.peg.1083 or g.3274.peg.1178

45. 12-methyl-3-hydroxy-tetra-decanoyl-ACP hydro-lyase, EC 4.2.1.59
   12-methyl-3-hydroxy-tetra-decanoyl-ACP -> 12-methyl-trans-tetra-dec-2-enoyl-ACP + H2O  (cytosol)

46. 12mtmrs2eACP[c][e]:nad[c]P+ oxidoreductase (A-specific), EC 1.3.1.10
   12-methyl-trans-tetra-dec-2-enoyl-ACP + H+ + NADPH -> 12-methyl-tetra-decanoyl-ACP + NADP+  (cytosol)
   Genes: g.3274.peg.982

47. 12-methyl-tetra-decanoyl-ACPmalonyl-[acyl-carrier-protein] C-acyltransferase (decarboxylating), EC 2.3.1.41
   12-methyl-tetra-decanoyl-ACP + H+ + Malonyl-[acyl-carrier protein] -> 14-methyl-3-oxo-hexa-decanoyl-ACP + acyl carrier protein + CO2  (cytosol)
   Genes: (g.3274.peg.375 or g.3274.peg.1020) and (g.3274.peg.1749 or g.3274.peg.510)

48. 14-methyl-3-oxo-hexa-decanoyl-ACPNADP+ oxidoreductase, EC 1.1.1.100
   14-methyl-3-oxo-hexa-decanoyl-ACP + H+ + NADPH <-> 14-methyl-3-hydroxy-hexa-decanoyl-ACP + NADP+  (cytosol)
   Genes: g.3274.peg.1178 or g.3274.peg.356 or g.3274.peg.1083 or g.3274.peg.871 or g.3274.peg.269 or g.3274.peg.1544

49. 14-methyl-3-hydroxy-hexa-decanoyl-ACP hydro-lyase, EC 4.2.1.59
   14-methyl-3-hydroxy-hexa-decanoyl-ACP -> 14-methyl-trans-hexa-dec-2-enoyl-ACP + H2O  (cytosol)

50. 14mtpalm2eACP[c][e]:nad[c]P+ oxidoreductase (A-specific), EC 1.3.1.10
   14-methyl-trans-hexa-dec-2-enoyl-ACP + H+ + NADPH -> 14-methyl-hexa-decanoyl-ACP + NADP+  (cytosol)
   Genes: g.3274.peg.982

51. enoyl-[acyl-carrier-protein] reductase (NADPH) (n-C10:0), EC 1.3.1.10
   H+ + NADPH + trans-Dec-2-enoyl-[acyl-carrier protein] -> Decanoyl-ACP (n-C10:0ACP) + NADP+  (cytosol)
   Genes: g.3274.peg.982

52. 3-oxoacyl-[acyl-carrier-protein] synthase (n-C12:0), EC 2.3.1.41
   Decanoyl-ACP (n-C10:0ACP) + H+ + Malonyl-[acyl-carrier protein] -> 3-Oxododecanoyl-[acyl-carrier protein] + acyl carrier protein + CO2  (cytosol)
   Genes: (g.3274.peg.1749 or g.3274.peg.510) and (g.3274.peg.375 or g.3274.peg.1020)

53. 3-oxoacyl-[acyl-carrier-protein] reductase (n-C12:0), EC 1.1.1.100
   3-Oxododecanoyl-[acyl-carrier protein] + H+ + NADPH <-> (R)-3-Hydroxydodecanoyl-[acyl-carrier protein] + NADP+  (cytosol)
   Genes: g.3274.peg.1544 or g.3274.peg.871 or g.3274.peg.269 or g.3274.peg.1083 or g.3274.peg.356 or g.3274.peg.1178

54. 10mtundec2eACP[c][e]:nad[c]P+ oxidoreductase (A-specific), EC 1.3.1.10
   10-methyl-trans-undec-2-enoyl-ACP + H+ + NADPH -> 10-methyl-undecanoyl-ACP + NADP+  (cytosol)
   Genes: g.3274.peg.982

55. 10-methyl-undecanoyl-ACPmalonyl-[acyl-carrier-protein] C-acyltransferase (decarboxylating), EC 2.3.1.41
   10-methyl-undecanoyl-ACP + H+ + Malonyl-[acyl-carrier protein] -> 12-methyl-3-oxo-tridecanoyl-ACP + acyl carrier protein + CO2  (cytosol)
   Genes: (g.3274.peg.375 or g.3274.peg.1020) and (g.3274.peg.1749 or g.3274.peg.510)

56. 12-methyl-3-oxo-tridecanoyl-ACPNADP+ oxidoreductase, EC 1.1.1.100
   12-methyl-3-oxo-tridecanoyl-ACP + H+ + NADPH <-> 12-methyl-3-hydroxy-tridecanoyl-ACP + NADP+  (cytosol)
   Genes: g.3274.peg.871 or g.3274.peg.269 or g.3274.peg.1544 or g.3274.peg.1083 or g.3274.peg.356 or g.3274.peg.1178

57. enoyl-[acyl-carrier-protein] reductase (NADPH) (n-C12:0), EC 1.3.1.10
   H+ + NADPH + trans-Dodec-2-enoyl-[acyl-carrier protein] -> Dodecanoyl-ACP (n-C12:0ACP) + NADP+  (cytosol)
   Genes: g.3274.peg.982

58. 3-oxoacyl-[acyl-carrier-protein] synthase (n-C14:0), EC 2.3.1.41
   Dodecanoyl-ACP (n-C12:0ACP) + H+ + Malonyl-[acyl-carrier protein] -> 3-Oxotetradecanoyl-[acyl-carrier protein] + acyl carrier protein + CO2  (cytosol)
   Genes: (g.3274.peg.1749 or g.3274.peg.510) and (g.3274.peg.1020 or g.3274.peg.375)

59. 3-oxoacyl-[acyl-carrier-protein] reductase (n-C14:0), EC 1.1.1.100
   3-Oxotetradecanoyl-[acyl-carrier protein] + H+ + NADPH <-> (R)-3-Hydroxytetradecanoyl-[acyl-carrier protein] + NADP+  (cytosol)
   Genes: g.3274.peg.1178 or g.3274.peg.1083 or g.3274.peg.356 or g.3274.peg.269 or g.3274.peg.871 or g.3274.peg.1544

60. 12mttritec2eACP[c][e]:nad[c]P+ oxidoreductase (A-specific), EC 1.3.1.10
   12-methyl-trans-tridec-2-enoyl-ACP + H+ + NADPH -> 12-methyl-tridecanoyl-ACP + NADP+  (cytosol)
   Genes: g.3274.peg.982

61. 12-methyl-tridecanoyl-ACPmalonyl-[acyl-carrier-protein] C-acyltransferase (decarboxylating), EC 2.3.1.41
   12-methyl-tridecanoyl-ACP + H+ + Malonyl-[acyl-carrier protein] -> 14-methyl-3-oxo-pentadecanoyl-ACP + acyl carrier protein + CO2  (cytosol)
   Genes: (g.3274.peg.1020 or g.3274.peg.375) and (g.3274.peg.510 or g.3274.peg.1749)

62. 14-methyl-3-oxo-pentadecanoyl-ACPNADP+ oxidoreductase, EC 1.1.1.100
   14-methyl-3-oxo-pentadecanoyl-ACP + H+ + NADPH <-> 14-methyl-3-hydroxy-pentadecanoyl-ACP + NADP+  (cytosol)
   Genes: g.3274.peg.1083 or g.3274.peg.356 or g.3274.peg.1178 or g.3274.peg.871 or g.3274.peg.269 or g.3274.peg.1544

63. enoyl-[acyl-carrier-protein] reductase (NADPH) (n-C14:0), EC 1.3.1.10
   H+ + NADPH + trans-Tetradec-2-enoyl-[acyl-carrier protein] -> Myristoyl-ACP (n-C14:0ACP) + NADP+  (cytosol)
   Genes: g.3274.peg.982

64. 3-oxoacyl-[acyl-carrier-protein] synthase (n-C16:0), EC 2.3.1.41
   H+ + Malonyl-[acyl-carrier protein] + Myristoyl-ACP (n-C14:0ACP) -> 3-Oxohexadecanoyl-[acyl-carrier protein] + acyl carrier protein + CO2  (cytosol)
   Genes: (g.3274.peg.1749 or g.3274.peg.510) and (g.3274.peg.1020 or g.3274.peg.375)

65. 3-oxoacyl-[acyl-carrier-protein] reductase (n-C16:0), EC 1.1.1.100
   3-Oxohexadecanoyl-[acyl-carrier protein] + H+ + NADPH <-> R-3-hydroxypalmitoyl-[acyl-carrier protein] + NADP+  (cytosol)
   Genes: g.3274.peg.1083 or g.3274.peg.356 or g.3274.peg.1178 or g.3274.peg.871 or g.3274.peg.269 or g.3274.peg.1544

66. 14mtpentdec2eACP[c][e]:nad[c]P+ oxidoreductase (A-specific), EC 1.3.1.10
   14-methyl-trans-pentadec-2-enoyl-ACP + H+ + NADPH -> 14-methyl-pentadecanoyl-ACP + NADP+  (cytosol)
   Genes: g.3274.peg.982

67. enoyl-[acyl-carrier-protein] reductase (NADPH) (n-C16:0), EC 1.3.1.10
   H+ + NADPH + trans-Hexadec-2-enoyl-[acyl-carrier protein] -> NADP+ + Palmitoyl-ACP (n-C16:0ACP)  (cytosol)
   Genes: g.3274.peg.982

68. 3-oxoacyl-[acyl-carrier-protein] synthase (n-C18:0), EC 2.3.1.41
   H+ + Malonyl-[acyl-carrier protein] + Palmitoyl-ACP (n-C16:0ACP) -> 3-Oxooctadecanoyl-[acyl-carrier protein] + acyl carrier protein + CO2  (cytosol)
   Genes: (g.3274.peg.1749 or g.3274.peg.510) and (g.3274.peg.1020 or g.3274.peg.375)

69. 3-oxoacyl-[acyl-carrier-protein] reductase (n-C18:0), EC 1.1.1.100
   3-Oxooctadecanoyl-[acyl-carrier protein] + H+ + NADPH <-> (R)-3-Hydroxyoctadecanoyl-[acyl-carrier protein] + NADP+  (cytosol)
   Genes: g.3274.peg.871 or g.3274.peg.1544 or g.3274.peg.269 or g.3274.peg.1178 or g.3274.peg.356 or g.3274.peg.1083

70. enoyl-[acyl-carrier-protein] reductase (NADPH) (n-C18:0), EC 1.3.1.10
   H+ + NADPH + trans-octadec-2-enoyl-[acyl-carrier protein] -> NADP+ + Octadecanoyl-ACP (n-C18:0ACP)  (cytosol)
   Genes: g.3274.peg.982

71. enoyl-[acyl-carrier-protein] reductase (NADPH) (n-C4:0), EC 1.3.1.10
   But-2-enoyl-[acyl-carrier protein] + H+ + NADPH -> Butyryl-ACP (n-C4:0ACP) + NADP+  (cytosol)
   Genes: g.3274.peg.982

72. 3-oxoacyl-[acyl-carrier-protein] synthase (n-C6:0), EC 2.3.1.41
   Butyryl-ACP (n-C4:0ACP) + H+ + Malonyl-[acyl-carrier protein] -> 3-Oxohexanoyl-[acyl-carrier protein] + acyl carrier protein + CO2  (cytosol)
   Genes: (g.3274.peg.375 or g.3274.peg.1020) and (g.3274.peg.510 or g.3274.peg.1749)

73. 3-oxoacyl-[acyl-carrier-protein] reductase (n-C6:0), EC 1.1.1.100
   3-Oxohexanoyl-[acyl-carrier protein] + H+ + NADPH <-> (R)-3-Hydroxyhexanoyl-[acyl-carrier protein] + NADP+  (cytosol)
   Genes: g.3274.peg.269 or g.3274.peg.871 or g.3274.peg.1544 or g.3274.peg.1178 or g.3274.peg.1083 or g.3274.peg.356

74. 4mtpent2eACP[c][e]:nad[c]P+ oxidoreductase (A-specific), EC 1.3.1.10
   4-methyl-trans-pent-2-enoyl-ACP + H+ + NADPH -> 4-methyl-pentanoyl-ACP + NADP+  (cytosol)
   Genes: g.3274.peg.982

75. 4-methyl-pentanoyl-ACPmalonyl-[acyl-carrier-protein] C-acyltransferase (decarboxylating), EC 2.3.1.41
   4-methyl-pentanoyl-ACP + H+ + Malonyl-[acyl-carrier protein] -> 6-methyl-3-oxo-heptanoyl-ACP + acyl carrier protein + CO2  (cytosol)
   Genes: (g.3274.peg.1749 or g.3274.peg.510) and (g.3274.peg.1020 or g.3274.peg.375)

76. 6-methyl-3-oxo-heptanoyl-ACPNADP+ oxidoreductase, EC 1.1.1.100
   6-methyl-3-oxo-heptanoyl-ACP + H+ + NADPH <-> 6-methyl-3-hydroxy-heptanoyl-ACP + NADP+  (cytosol)
   Genes: g.3274.peg.1083 or g.3274.peg.356 or g.3274.peg.1178 or g.3274.peg.871 or g.3274.peg.1544 or g.3274.peg.269

77. enoyl-[acyl-carrier-protein] reductase (NADPH) (n-C6:0), EC 1.3.1.10
   H+ + NADPH + trans-Hex-2-enoyl-[acyl-carrier protein] -> Hexanoyl-ACP (n-C6:0ACP) + NADP+  (cytosol)
   Genes: g.3274.peg.982

78. 3-oxoacyl-[acyl-carrier-protein] synthase (n-C8:0), EC 2.3.1.41
   H+ + Hexanoyl-ACP (n-C6:0ACP) + Malonyl-[acyl-carrier protein] -> 3-Oxooctanoyl-[acyl-carrier protein] + acyl carrier protein + CO2  (cytosol)
   Genes: (g.3274.peg.510 or g.3274.peg.1749) and (g.3274.peg.375 or g.3274.peg.1020)

79. 3-oxoacyl-[acyl-carrier-protein] reductase (n-C8:0), EC 1.1.1.100
   3-Oxooctanoyl-[acyl-carrier protein] + H+ + NADPH <-> (R)-3-Hydroxyoctanoyl-[acyl-carrier protein] + NADP+  (cytosol)
   Genes: g.3274.peg.356 or g.3274.peg.1083 or g.3274.peg.1178 or g.3274.peg.871 or g.3274.peg.269 or g.3274.peg.1544

80. 6mthept2eACP[c][e]:nad[c]P+ oxidoreductase (A-specific), EC 1.3.1.10
   6-methyl-trans-hept-2-enoyl-ACP + H+ + NADPH -> 6-methyl-heptanoyl-ACP + NADP+  (cytosol)
   Genes: g.3274.peg.982

81. 6-methyl-heptanoyl-ACPmalonyl-[acyl-carrier-protein] C-acyltransferase (decarboxylating), EC 2.3.1.41
   6-methyl-heptanoyl-ACP + H+ + Malonyl-[acyl-carrier protein] -> 8-methyl-3-oxo-nonanoyl-ACP + acyl carrier protein + CO2  (cytosol)
   Genes: (g.3274.peg.510 or g.3274.peg.1749) and (g.3274.peg.1020 or g.3274.peg.375)

82. 8-methyl-3-oxo-nonanoyl-ACPNADP+ oxidoreductase, EC 1.1.1.100
   8-methyl-3-oxo-nonanoyl-ACP + H+ + NADPH <-> 8-methyl-3-hydroxy-nonanoyl-ACP + NADP+  (cytosol)
   Genes: g.3274.peg.1083 or g.3274.peg.356 or g.3274.peg.1178 or g.3274.peg.871 or g.3274.peg.1544 or g.3274.peg.269

83. enoyl-[acyl-carrier-protein] reductase (NADPH) (n-C8:0), EC 1.3.1.10
   H+ + NADPH + trans-Oct-2-enoyl-[acyl-carrier protein] -> NADP+ + Octanoyl-ACP (n-C8:0ACP)  (cytosol)
   Genes: g.3274.peg.982

84. 3-oxoacyl-[acyl-carrier-protein] synthase (n-C10:0), EC 2.3.1.41
   H+ + Malonyl-[acyl-carrier protein] + Octanoyl-ACP (n-C8:0ACP) -> 3-Oxodecanoyl-[acyl-carrier protein] + acyl carrier protein + CO2  (cytosol)
   Genes: (g.3274.peg.1020 or g.3274.peg.375) and (g.3274.peg.1749 or g.3274.peg.510)

85. 3-oxoacyl-[acyl-carrier-protein] reductase (n-C10:0), EC 1.1.1.100
   3-Oxodecanoyl-[acyl-carrier protein] + H+ + NADPH <-> (R)-3-Hydroxydecanoyl-[acyl-carrier protein] + NADP+  (cytosol)
   Genes: g.3274.peg.269 or g.3274.peg.871 or g.3274.peg.1544 or g.3274.peg.1178 or g.3274.peg.356 or g.3274.peg.1083

86. 8mtnon2eACP[c][e]:nad[c]P+ oxidoreductase (A-specific), EC 1.3.1.10
   8-methyl-trans-non-2-enoyl-ACP + H+ + NADPH -> 8-methyl-nonanoyl-ACP + NADP+  (cytosol)
   Genes: g.3274.peg.982

87. 8-methyl-nonanoyl-ACPmalonyl-[acyl-carrier-protein] C-acyltransferase (decarboxylating), EC 2.3.1.41
   8-methyl-nonanoyl-ACP + H+ + Malonyl-[acyl-carrier protein] -> 10-methyl-3-oxo-undecanoyl-ACP + acyl carrier protein + CO2  (cytosol)
   Genes: (g.3274.peg.1020 or g.3274.peg.375) and (g.3274.peg.510 or g.3274.peg.1749)

88. 10-methyl-3-oxo-undecanoyl-ACPNADP+ oxidoreductase, EC 1.1.1.100
   10-methyl-3-oxo-undecanoyl-ACP + H+ + NADPH <-> 10-methyl-3-hydroxy-undecanoyl-ACP + NADP+  (cytosol)
   Genes: g.3274.peg.1544 or g.3274.peg.871 or g.3274.peg.269 or g.3274.peg.1083 or g.3274.peg.356 or g.3274.peg.1178

89. 3-hydroxyacyl-CoA dehydratase (3-hydroxybutanoyl-CoA), EC 4.2.1.17
   (S)-3-hydroxybutanoyl-CoA(4-) <-> crotonoyl-CoA(4-) + H2O  (cytosol)
   Genes: g.3274.peg.1238

90. 3-hydroxyacyl-CoA dehydratase (3-hydroxyisobutyryl-CoA), EC 4.2.1.17
   2-Methylprop-2-enoyl-CoA + H2O -> (S)-3-Hydroxyisobutyryl-CoA  (cytosol)
   Genes: g.3274.peg.1238

91. 3-hydroxyacyl-CoA dehydratase (3-hydroxyoctanoyl-CoA), EC 4.2.1.17
   (S)-3-Hydroxyoctanoyl-CoA <-> H2O + trans-Oct-2-enoyl-CoA  (cytosol)
   Genes: g.3274.peg.1238

92. 3-hydroxyacyl-CoA dehydratase (3-hydroxydecanoyl-CoA), EC 4.2.1.17
   (S)-3-Hydroxydecanoyl-CoA <-> trans-Dec-2-enoyl-CoA + H2O  (cytosol)
   Genes: g.3274.peg.1238

93. 3-hydroxyacyl-CoA dehydratase (3-hydroxydodecanoyl-CoA), EC 4.2.1.17
   (S)-3-Hydroxydodecanoyl-CoA <-> trans-Dodec-2-enoyl-CoA + H2O  (cytosol)
   Genes: g.3274.peg.1238

94. 3-hydroxyacyl-CoA dehydratase (3-hydroxytetradecanoyl-CoA), EC 4.2.1.17
   (S)-3-Hydroxytetradecanoyl-CoA <-> H2O + trans-Tetradec-2-enoyl-CoA  (cytosol)
   Genes: g.3274.peg.1238

95. 3-hydroxyacyl-CoA dehydratase (3-hydroxyhexadecanoyl-CoA), EC 4.2.1.17
   (S)-3-Hydroxyhexadecanoyl-CoA <-> H2O + trans-Hexadec-2-enoyl-CoA  (cytosol)
   Genes: g.3274.peg.1238

96. 2-Methylprop-2-enoyl-CoA (2-Methylbut-2-enoyl-CoA), EC 4.2.1.17
   2-methylcrotonoyl-CoA(4-) + H2O <-> (2S,3S)-3-hydroxy-2-methylbutanoyl-CoA(4-)  (cytosol)
   Genes: g.3274.peg.1238

97. fatty-acid--CoA ligase (tetradecanoate)
   ATP + CoA + tetradecanoate (n-C14:0) <-> AMP + Diphosphate + Tetradecanoyl-CoA (n-C14:0CoA)  (cytosol)
   Genes: g.3274.peg.598 or g.3274.peg.1942 or g.3274.peg.1785 or g.3274.peg.531

98. C160 Fatty Acid Activation, EC 6.2.1.3
   ATP + CoA + Hexadecanoate (n-C16:0) -> AMP + Palmitoyl-CoA (n-C16:0CoA) + Diphosphate  (cytosol)
   Genes: g.3274.peg.531 or g.3274.peg.1785 or g.3274.peg.598 or g.3274.peg.1942

99. Fatty-Acid- Coenzyme A Ligase (Hexadecenoate)
   ATP + CoA + Hexadecenoate (n-C16:1) <-> AMP + Hexadecenoyl-CoA (n-C16:1CoA) + Diphosphate  (cytosol)
   Genes: g.3274.peg.1785 or g.3274.peg.598 or g.3274.peg.1942 or g.3274.peg.531

100. C180 Fatty Acid Activation, EC 6.2.1.3
   ATP + CoA + octadecanoate (n-C18:0) -> AMP + Diphosphate + Stearoyl-CoA (n-C18:0CoA)  (cytosol)
   Genes: g.3274.peg.531 or g.3274.peg.1785 or g.3274.peg.598 or g.3274.peg.1942

101. C181 Fatty Acid Activation, EC 6.2.1.3
   ATP + CoA + octadecenoate (n-C18:1) -> AMP + Octadecenoyl-CoA (n-C18:1CoA) + Diphosphate  (cytosol)
   Genes: g.3274.peg.531 or g.3274.peg.598 or g.3274.peg.1942 or g.3274.peg.1785

102. fatty-acid--CoA ligase (ANTEISO15), EC 6.2.1.3
   ATP + CoA + Fatty acid (Anteiso-C15:0) <-> fa4coa,Anteiso-C15:0 CoA Anteisopentadecanoyl-CoA + AMP + Diphosphate  (cytosol)
   Genes: g.3274.peg.1785 or g.3274.peg.1942 or g.3274.peg.598 or g.3274.peg.531

103. fatty-acid--CoA ligase (ANTEISO17), EC 6.2.1.3
   ATP + CoA + Fatty acid (Anteiso-C17:0) <-> fa12coa,Anteiso-C17:0 CoA Anteisoheptadecanoyl-CoA + AMP + Diphosphate  (cytosol)
   Genes: g.3274.peg.531 or g.3274.peg.1785 or g.3274.peg.598 or g.3274.peg.1942

104. fatty-acid--CoA ligase (ISO14), EC 6.2.1.3
   ATP + CoA + Fatty acid (Iso-C14:0) <-> AMP + fa1coa,Iso-C14:0 CoA Isotetradecanoyl-CoA + Diphosphate  (cytosol)
   Genes: g.3274.peg.598 or g.3274.peg.1942 or g.3274.peg.1785 or g.3274.peg.531

105. fatty-acid--CoA ligase (ISO15), EC 6.2.1.3
   ATP + CoA + Fatty acid (Iso-C15:0) <-> AMP + fa3coa,Iso-C15:0 CoA Isopentadecanoyl-CoA + Diphosphate  (cytosol)
   Genes: g.3274.peg.531 or g.3274.peg.598 or g.3274.peg.1942 or g.3274.peg.1785

106. fatty-acid--CoA ligase (ISO16), EC 6.2.1.3
   ATP + CoA + Fatty acid (iso-C16:0) <-> AMP + fa6coa,Iso-C16:0 CoA Isohexadecanoyl-CoA + Diphosphate  (cytosol)
   Genes: g.3274.peg.531 or g.3274.peg.598 or g.3274.peg.1942 or g.3274.peg.1785

107. fatty-acid--CoA ligase (ISO17), EC 6.2.1.3
   ATP + CoA + Fatty acid (Iso-C17:0) <-> AMP + fa11coa, Iso-C17:0 CoA Isoheptadecanoyl-CoA + Diphosphate  (cytosol)
   Genes: g.3274.peg.1785 or g.3274.peg.598 or g.3274.peg.1942 or g.3274.peg.531

108. beta-ketoacyl-ACP synthase, EC 2.3.1.41
   Acetyl-ACP + H+ + Malonyl-[acyl-carrier protein] -> acyl carrier protein + Acetoacetyl-ACP + CO2  (cytosol)
   Genes: (g.3274.peg.510 or g.3274.peg.1749) and (g.3274.peg.1020 or g.3274.peg.375)

109. 3-oxoacyl-[acyl-carrier-protein] reductase (n-C4:0), EC 1.1.1.100
   Acetoacetyl-ACP + H+ + NADPH <-> (3R)-3-Hydroxyacyl-[acyl-carrier protein] + NADP+  (cytosol)
   Genes: g.3274.peg.871 or g.3274.peg.269 or g.3274.peg.1544 or g.3274.peg.1178 or g.3274.peg.1083 or g.3274.peg.356

Subsystem: Fatty acid synthesis